One subsystem of SRR9274575.asm1 (Gibbons-Lab/2021_microbiome_course_data), a genome-scale metabolic model of an organism or community that the file does not name: 32 reactions and 20 genes.
The model file names no subsystems; reactions are grouped by the subsystem or pathway that their identifiers have in BiGG, VMH, KEGG or MetaCyc, so a group may be only a fragment of its pathway.

- 4-Aminobutanal + H2O + NAD+ => 4-Aminobutanoate + 2 H+ + NADH in the cytosol. Aminobutyraldehyde dehydrogenase (EC 1.2.1.-, 1.2.1.19, 1.2.1.3), encoded by k141_26_145.
- 4-Aminobutanoate + 2-Oxoglutarate => L-Glutamate + Succinic semialdehyde in the cytosol. 4-aminobutyrate transaminase (EC 2.6.1.19), encoded by k141_26_86 or k141_65_42.
- Acetyl-CoA + L-Glutamate => N-Acetyl-L-glutamate + CoA + H+ in the cytosol. N-acetylglutamate synthase (EC 2.3.1.1), encoded by k141_26_88.
- N-Acetyl-L-glutamate + ATP => N-Acetyl-L-glutamyl 5-phosphate + ADP in the cytosol. Acetylglutamate kinase (EC 2.7.2.8), encoded by k141_26_87.
- N-Acetyl-L-glutamate 5-semialdehyde + NADP+ + Phosphate <=> N-Acetyl-L-glutamyl 5-phosphate + H+ + NADPH in the cytosol. N-acetyl-g-glutamyl-phosphate reductase (EC 1.2.1.38), encoded by k141_26_89.
- N2-Acetyl-L-ornithine + 2-Oxoglutarate <=> N-Acetyl-L-glutamate 5-semialdehyde + L-Glutamate in the cytosol. Acetylornithine transaminase (EC 2.6.1.11), encoded by k141_26_86.
- ATP + L-Glutamate => ADP + L-Glutamate 5-phosphate in the cytosol. Glutamate 5-kinase (EC 2.7.2.11), encoded by k141_12_6 or k141_26_57.
- L-Glutamate 5-phosphate + H+ + NADPH => L-Glutamate 5-semialdehyde + NADP+ + Phosphate in the cytosol. Glutamate-5-semialdehyde dehydrogenase (EC 1.2.1.41), encoded by k141_26_57.
- L-Glutamate 5-semialdehyde => 1-Pyrroline-5-carboxylate + H2O + H+ in the cytosol. L-glutamate 5-semialdehyde dehydratase (spontaneous), spontaneous (no gene).
- 1-Pyrroline-5-carboxylate + 2 H+ + NADPH => NADP+ + L-Proline in the cytosol. Pyrroline-5-carboxylate reductase (EC 1.5.1.2), encoded by k141_41_38.
- 1-Pyrroline-5-carboxylate + 2 H+ + NADH => NAD+ + L-Proline in the cytosol. Pyrroline-5-carboxylate reductase(nadh) (EC 1.5.1.2, 1.5.99.8), encoded by k141_41_38.
- 2-Oxoglutarate + Ornithine <=> L-Glutamate 5-semialdehyde + L-Glutamate in the cytosol. Ornithine transaminase (EC 2.6.1.13), encoded by k141_26_86.
- L-Glutamate 5-phosphate + H+ + NADH => L-Glutamate 5-semialdehyde + NAD+ + Phosphate in the cytosol. Glutamate 5 semialdehyde dehydrogenase (EC 1.2.1.41), encoded by k141_26_57.
- H2O + NAD+ + Succinic semialdehyde => 2 H+ + NADH + Succinate in the cytosol. Succinate-semialdehyde dehydrogenase (NAD) (EC 1.2.1.16, 1.2.1.24), encoded by k141_26_145 or k141_33_24.
- H2O + NADP+ + Succinic semialdehyde => 2 H+ + NADPH + Succinate in the cytosol. Succinate-semialdehyde dehydrogenase (NADP) (EC 1.2.1.16, 1.2.1.79), encoded by k141_26_145 or k141_33_24.
- N2-Acetyl-L-ornithine + H2O => Acetate + Ornithine in the cytosol. Acetylornithine deacetylase (EC 3.5.1.14, 3.5.1.16), encoded by k141_26_88.
- Carbamoyl phosphate + Ornithine <=> L-Citrulline + H+ + Phosphate in the cytosol. Ornithine carbamoyltransferase (EC 2.1.3.3), encoded by k141_26_85.
- L-Aspartate + ATP + L-Citrulline => AMP + N(omega)-(L-Arginino)succinate + H+ + Diphosphate in the cytosol. Argininosuccinate synthase (EC 6.3.4.5), encoded by k141_26_82 or k141_26_83.
- N(omega)-(L-Arginino)succinate <=> L-Arginine + Fumarate in the cytosol. Argininosuccinate lyase (EC 4.3.2.1), encoded by k141_26_82 or k141_26_83 or k141_48_50.
- L-Arginine + Pyruvate <=> 2-Oxoarginine + L-Alanine in the cytosol. L Arginine pyruvate transaminase (EC 2.6.1.84), encoded by k141_65_28.
- S-Adenosyl-L-methionine + H+ => S-Adenosylmethioninamine + CO2 in the cytosol. Adenosylmethionine decarboxylase (EC 4.1.1.50), no gene assigned.
- S-Adenosylmethioninamine + Putrescine => 5-Methylthioadenosine + H+ + Spermidine in the cytosol. Spermidine synthase (EC 2.5.1.16), no gene assigned.
- 5-Methylthioadenosine + H2O => 5-Methylthio-D-ribose + Adenine in the cytosol. Methylthioadenosine nucleosidase (EC 3.2.2.16, 3.2.2.9), encoded by k141_28_133.
- 5-Methylthio-D-ribose + ATP => 5-Methylthio-5-deoxy-D-ribose 1-phosphate + ADP + H+ in the cytosol. 5-methylthioribose kinase (EC 2.7.1.100), no gene assigned.
- 5-Methylthio-5-deoxy-D-ribose 1-phosphate <=> 5-Methylthio-5-deoxy-D-ribulose 1-phosphate in the cytosol. 5-methylthioribose-1-phosphate isomerase (EC 5.3.1.23), no gene assigned.
- 5-Methylthio-5-deoxy-D-ribulose 1-phosphate => 2,3-diketo-5-methylthio-1-phosphopentane + H2O in the cytosol. 5-Methylthio-5-deoxy-D-ribulose 1-phosphate dehydratase (EC 4.2.1.109), no gene assigned.
- 2 ATP + L-Glutamine + H2O + Bicarbonate => 2 ADP + Carbamoyl phosphate + L-Glutamate + 2 H+ + Phosphate in the cytosol. Carbamoyl-phosphate synthase (glutamine-hydrolysing) (EC 6.3.5.5), encoded by k141_14_25 or k141_14_26 or k141_63_22 or (k141_14_25 and k141_14_26).
- 2-Oxoglutarate + L erythro 4 Hydroxyglutamate => 4 Hydroxy 2 oxoglutarate + L-Glutamate in the cytosol. L erythro 4 Hydroxyglutamate2 oxoglutarate aminotransferase (EC 2.6.1.23), encoded by k141_12_5 or k141_65_28.
- L 1 Pyrroline 3 hydroxy 5 carboxylate + 2 H+ + NADH => Trans 4 Hydroxy L proline + NAD+ in the cytosol. L hydroxyproline reductase  NAD (EC 1.5.1.12, 1.5.1.2), encoded by k141_41_38.
- L 1 Pyrroline 3 hydroxy 5 carboxylate + 2 H+ + NADPH <=> Trans 4 Hydroxy L proline + NADP+ in the cytosol. L hydroxyproline reductase  NADP (EC 1.5.1.12, 1.5.1.2), encoded by k141_41_38.
- Trans 4 Hydroxy L proline + NAD+ <=> L 1 Pyrroline 3 hydroxy 5 carboxylate + 2 H+ + NADH in the cytosol. Trans-4-Hydroxy-L-proline:NAD+ 5-oxidoreductase Arginine and proline metabolism EC:1.5.1.2 (EC 1.5.1.12), encoded by k141_41_38.
- L 1 Pyrroline 3 hydroxy 5 carboxylate + 2 H2O + NAD+ => L erythro 4 Hydroxyglutamate + H+ + NADH in the cytosol. L-1-pyrroline-3-hydroxy-5-carboxylate dehydrogenase (EC 1.2.1.88, 1.5.1.12), no gene assigned.

Genes: k141_26_86, k141_65_42, k141_26_145, k141_26_87, k141_26_88, k141_26_89, k141_26_82, k141_26_83, k141_48_50, k141_65_28, k141_14_25, k141_14_26, k141_63_22, k141_12_5, k141_26_57, k141_12_6, k141_41_38, k141_28_133, k141_26_85, k141_33_24

Subsystem: Arginine and proline metabolism